Transport in an organism or community that the file does not name (part 40 of 111)
Subsystem of modelKMX_COL (edkerk/pcSecYeastSpecies), a genome-scale metabolic model of an organism or community that the file does not name. It holds 21465 reactions and 269 genes.
The model file names no subsystems; reactions are grouped by the subsystem or pathway that their identifiers have in BiGG, VMH, KEGG or MetaCyc, so a group may be only a fragment of its pathway.

4987. KLMA 20068 OG M1 M9 ERAD misfold sec Kar2p complex (KLMA_20068_misfold_ERAD_sec_Kar2p_complex)
   5 H2O[endoplasmic reticulum] + 5 ATP [endoplasmic reticulum] + KLMA_20068_OG_M1_M9 [endoplasmic reticulum] => 5 H+[endoplasmic reticulum] + 5 phosphate [endoplasmic reticulum] + 5 ADP [endoplasmic reticulum] + KLMA_20068_OG_M1_M9_misf [endoplasmic reticulum]

4988. KLMA_20068_OG_M1_M9_ER demanosylation_s_ERAD3A_sec_Mns1p_complex (KLMA_20068_ERAD3A_sec_Mns1p_complex)
   3 H2O[endoplasmic reticulum] + KLMA_20068_OG_M1_M9_misf_G1 [endoplasmic reticulum] => 3 D-mannose [endoplasmic reticulum] + KLMA_20068_OG_M1_M9_misf_G2 [endoplasmic reticulum]

4989. KLMA_20068_OG_M1_M9_ERNG_FL_NG_Htm1p_Pdi1P complex ER demanosylation (KLMA_20068_ERAD4A_sec_Mnl1p_Pdi1p_complex)
   3 H2O[endoplasmic reticulum] + KLMA_20068_OG_M1_M9_misf_G2 [endoplasmic reticulum] => 3 D-mannose [endoplasmic reticulum] + KLMA_20068_OG_M1_M9_misf_G3 [endoplasmic reticulum]

4990. KLMA 20068 OG M1 M9 cycle accumulation sec acc kar2p complex (KLMA_20068_cycle_accumulation_sec_acc_Kar2p_complex)
   50 H2O[endoplasmic reticulum] + 50 ATP [endoplasmic reticulum] + KLMA_20068_OG_M1_M9_misf2 [endoplasmic reticulum] => 50 H+[endoplasmic reticulum] + 50 phosphate [endoplasmic reticulum] + 50 ADP [endoplasmic reticulum] + KLMA_20068_OG_M1_M9_misfolding_acc [endoplasmic reticulum]

4991. KLMA_20353_ERNG_FLI_NG_Cwh41p_complex ER Glycan trimming I (KLMA_20353_ERNG_FLI_NG_sec_Cwh41p_complex)
   H2O[endoplasmic reticulum] + KLMA_20353_G3M9 [endoplasmic reticulum] => D-glucose[endoplasmic reticulum] + KLMA_20353_G2M9 [endoplasmic reticulum]

4992. KLMA_20353_ERNG_FLII_NG_Rot2p_complex ER Glycan trimming II (KLMA_20353_ERNG_FLII_NG_sec_Rot2p_complex)
   H2O[endoplasmic reticulum] + KLMA_20353_G2M9 [endoplasmic reticulum] => D-glucose[endoplasmic reticulum] + KLMA_20353_G1M9 [endoplasmic reticulum]

4993. KLMA_20353_ERNG_FLIII_NG_Rot2p_complex ER Glycan trimming III (KLMA_20353_ERNG_FLIII_NG_sec_Rot2p_complex)
   H2O[endoplasmic reticulum] + KLMA_20353_G1M9 [endoplasmic reticulum] => D-glucose[endoplasmic reticulum] + KLMA_20353_M9 [endoplasmic reticulum]

4994. KLMA_20353_ERNG_FLIV_NG_Mns1p_complex ER demanosylation I (KLMA_20353_ERNG_FLIV_NG_sec_Mns1p_complex)
   H2O[endoplasmic reticulum] + KLMA_20353_M9 [endoplasmic reticulum] => D-mannose [endoplasmic reticulum] + KLMA_20353_M8 [endoplasmic reticulum]

4995. KLMA_20353_M8_s_COPII_normal_ERGL1A_sec_Sec12p_Sar1p_Sec23p_Sec24p_Erv29p_Bet1p_Bos1p_complex Pre budding complex forming for soluble proteins (KLMA_20353_COPII_normal_ERGL1A_sec_Sec12p_Sar1p_Sec23p_Sec24p_Erv29p_Bet1p_Bos1p_complex)
   H2O[endoplasmic reticulum] + GTP [endoplasmic reticulum] + KLMA_20353_M8 [endoplasmic reticulum] => H+[endoplasmic reticulum] + GDP [endoplasmic reticulum] + phosphate [endoplasmic reticulum] + KLMA_20353_M8_COP_coated [endoplasmic reticulum]

4996. KLMA_20353_M8_COPII_common_ERGLA_Sec12p_Sar1p_Sec23p_Sec24p_Erv29p COPII formation (KLMA_20353_COPII_ERGL_sec_Sec13p_Sec31p_Sec16p_Sed4p_Sec5p_Sec17p_complex)
   KLMA_20353_M8_COP_coated [endoplasmic reticulum] => KLMA 20353 M8 COP coated [cytoplasm]

4997. KLMA_20353_M8_COPII_common_ERGLA_Ypt1p_Uso1p_bug1p_Bet3p_Bet5p_Trs20p_Trs23p_Trs31p_Trs33p COPII fusion (KLMA_20353_COPII_ERGL_sec_Ypt1p_Uso1p_bug1p_Bet3p_Bet5p_Trs20p_Trs23p_Trs31p_Trs33p_complex)
   H2O [cytoplasm] + GTP [cytoplasm] + KLMA 20353 M8 COP coated [cytoplasm] => H+ [cytoplasm] + phosphate [cytoplasm] + GDP [cytoplasm] + KLMA 20353 M8[Golgi] [Golgi]

4998. KLMA 20353 M9 ERAD misfold sec Kar2p complex (KLMA_20353_misfold_ERAD_sec_Kar2p_complex)
   10 H2O[endoplasmic reticulum] + 10 ATP [endoplasmic reticulum] + KLMA_20353_M9 [endoplasmic reticulum] => 10 H+[endoplasmic reticulum] + 10 phosphate [endoplasmic reticulum] + 10 ADP [endoplasmic reticulum] + KLMA_20353_M9_misf [endoplasmic reticulum]

4999. KLMA_50394_GPI_the luminal part of the protein is attached to a GPI anchor via a phosphoethanolaminethe luminal part of the protein is attached to a GPI anchor via a phosphoethanolamine_GPIR_complex (KLMA_50394_GPIRI_sec_GPIR_complex)
   6-O-2-O-((2-aminoethyl)phosphoryl)-alpha-D-mannosyl-(1-2)-{alpha-D-mannosyl-2-O-((2-aminoethyl)phosphoryl)-(1-2)-alpha-D-mannosyl-(1-6)-2-O-((2-aminoethyl)phosphoryl)-alpha-D-mannosyl-(1-4)-alpha-D-glucosaminyl}-O-acyl-1-phosphatidyl-1D-myo-inositol [endoplasmic reticulum] + KLMA_50394 [endoplasmic reticulum] => H2O[endoplasmic reticulum] + KLMA_50394_GPI_G1 [endoplasmic reticulum]

5000. KLMA_50394_GPI_removes the acyl chain from the inositol_Bst1p (KLMA_50394_GPIRII_sec_Bst1p_complex)
   KLMA_50394_GPI_G1 [endoplasmic reticulum] => palmitate [endoplasmic reticulum membrane] + KLMA_50394_GPI_G2 [endoplasmic reticulum]

5001. KLMA_50394_GPI_removal of the unsaturated acyl chain at the sn-2 position of diacylglycerol to form lyso-GPI_Per1p (KLMA_50394_GPIRIII_sec_Per1p_complex)
   H2O[endoplasmic reticulum] + KLMA_50394_GPI_G2 [endoplasmic reticulum] => oleate [endoplasmic reticulum] + KLMA_50394_GPI_G3 [endoplasmic reticulum]

5002. KLMA_20353_M9_ER demanosylation_s_ERAD3A_sec_Mns1p_complex (KLMA_20353_ERAD3A_sec_Mns1p_complex)
   H2O[endoplasmic reticulum] + KLMA_20353_M9_misf_G1 [endoplasmic reticulum] => D-mannose [endoplasmic reticulum] + KLMA_20353_M9_misf_G2 [endoplasmic reticulum]

5003. KLMA_20353_M9_ERNG_FL_NG_Htm1p_Pdi1P complex ER demanosylation (KLMA_20353_ERAD4A_sec_Mnl1p_Pdi1p_complex)
   H2O[endoplasmic reticulum] + KLMA_20353_M9_misf_G2 [endoplasmic reticulum] => D-mannose [endoplasmic reticulum] + KLMA_20353_M9_misf_G3 [endoplasmic reticulum]

5004. KLMA 20353 M9 cycle accumulation sec acc kar2p complex (KLMA_20353_cycle_accumulation_sec_acc_Kar2p_complex)
   100 H2O[endoplasmic reticulum] + 100 ATP [endoplasmic reticulum] + KLMA_20353_M9_misf2 [endoplasmic reticulum] => 100 H+[endoplasmic reticulum] + 100 phosphate [endoplasmic reticulum] + 100 ADP [endoplasmic reticulum] + KLMA_20353_M9_misfolding_acc [endoplasmic reticulum]

5005. KLMA_20382_ERNG_FLI_NG_Cwh41p_complex ER Glycan trimming I (KLMA_20382_ERNG_FLI_NG_sec_Cwh41p_complex)
   H2O[endoplasmic reticulum] + KLMA_20382_G3M9 [endoplasmic reticulum] => D-glucose[endoplasmic reticulum] + KLMA_20382_G2M9 [endoplasmic reticulum]

5006. KLMA_20382_ERNG_FLII_NG_Rot2p_complex ER Glycan trimming II (KLMA_20382_ERNG_FLII_NG_sec_Rot2p_complex)
   H2O[endoplasmic reticulum] + KLMA_20382_G2M9 [endoplasmic reticulum] => D-glucose[endoplasmic reticulum] + KLMA_20382_G1M9 [endoplasmic reticulum]

5007. KLMA_20382_ERNG_FLIII_NG_Rot2p_complex ER Glycan trimming III (KLMA_20382_ERNG_FLIII_NG_sec_Rot2p_complex)
   H2O[endoplasmic reticulum] + KLMA_20382_G1M9 [endoplasmic reticulum] => D-glucose[endoplasmic reticulum] + KLMA_20382_M9 [endoplasmic reticulum]

5008. KLMA_20382_ERNG_FLIV_NG_Mns1p_complex ER demanosylation I (KLMA_20382_ERNG_FLIV_NG_sec_Mns1p_complex)
   H2O[endoplasmic reticulum] + KLMA_20382_M9 [endoplasmic reticulum] => D-mannose [endoplasmic reticulum] + KLMA_20382_M8 [endoplasmic reticulum]

5009. KLMA_20382_M8_COPII_TransM_ERGL1B_sec_Sec12p_Sar1p_Sec23p_Sec24p_Bet1p_Bos1p_complex Pre budding complex forming for soluble proteins (KLMA_20382_COPII_TransM_ERGL1B_sec_Sec12p_Sar1p_Sec23p_Sec24p_Bet1p_Bos1p_complex)
   H2O[endoplasmic reticulum] + GTP [endoplasmic reticulum] + KLMA_20382_M8 [endoplasmic reticulum] => H+[endoplasmic reticulum] + GDP [endoplasmic reticulum] + phosphate [endoplasmic reticulum] + KLMA_20382_M8_COP_coated [endoplasmic reticulum]

5010. KLMA_20382_M8_COPII_common_ERGLA_Sec12p_Sar1p_Sec23p_Sec24p_Erv29p COPII formation (KLMA_20382_COPII_ERGL_sec_Sec13p_Sec31p_Sec16p_Sed4p_Sec5p_Sec17p_complex)
   KLMA_20382_M8_COP_coated [endoplasmic reticulum] => KLMA 20382 M8 COP coated [cytoplasm]

5011. KLMA_20382_M8_COPII_common_ERGLA_Ypt1p_Uso1p_bug1p_Bet3p_Bet5p_Trs20p_Trs23p_Trs31p_Trs33p COPII fusion (KLMA_20382_COPII_ERGL_sec_Ypt1p_Uso1p_bug1p_Bet3p_Bet5p_Trs20p_Trs23p_Trs31p_Trs33p_complex)
   H2O [cytoplasm] + GTP [cytoplasm] + KLMA 20382 M8 COP coated [cytoplasm] => H+ [cytoplasm] + phosphate [cytoplasm] + GDP [cytoplasm] + KLMA 20382 M8[Golgi] [Golgi]

5012. KLMA 20382 M9 ERAD misfold sec Kar2p complex (KLMA_20382_misfold_ERAD_sec_Kar2p_complex)
   7 H2O[endoplasmic reticulum] + 7 ATP [endoplasmic reticulum] + KLMA_20382_M9 [endoplasmic reticulum] => 7 H+[endoplasmic reticulum] + 7 phosphate [endoplasmic reticulum] + 7 ADP [endoplasmic reticulum] + KLMA_20382_M9_misf [endoplasmic reticulum]

5013. KLMA_20382_M9_ER demanosylation_s_ERAD3A_sec_Mns1p_complex (KLMA_20382_ERAD3A_sec_Mns1p_complex)
   H2O[endoplasmic reticulum] + KLMA_20382_M9_misf_G1 [endoplasmic reticulum] => D-mannose [endoplasmic reticulum] + KLMA_20382_M9_misf_G2 [endoplasmic reticulum]

5014. KLMA_20382_M9_ERNG_FL_NG_Htm1p_Pdi1P complex ER demanosylation (KLMA_20382_ERAD4A_sec_Mnl1p_Pdi1p_complex)
   H2O[endoplasmic reticulum] + KLMA_20382_M9_misf_G2 [endoplasmic reticulum] => D-mannose [endoplasmic reticulum] + KLMA_20382_M9_misf_G3 [endoplasmic reticulum]

5015. KLMA 20382 M9 cycle accumulation sec acc kar2p complex (KLMA_20382_cycle_accumulation_sec_acc_Kar2p_complex)
   70 H2O[endoplasmic reticulum] + 70 ATP [endoplasmic reticulum] + KLMA_20382_M9_misf2 [endoplasmic reticulum] => 70 H+[endoplasmic reticulum] + 70 phosphate [endoplasmic reticulum] + 70 ADP [endoplasmic reticulum] + KLMA_20382_M9_misfolding_acc [endoplasmic reticulum]

5016. KLMA_20497_ERNG_FLI_NG_Cwh41p_complex ER Glycan trimming I (KLMA_20497_ERNG_FLI_NG_sec_Cwh41p_complex)
   2 H2O[endoplasmic reticulum] + KLMA_20497_G3M9 [endoplasmic reticulum] => 2 D-glucose[endoplasmic reticulum] + KLMA_20497_G2M9 [endoplasmic reticulum]

5017. KLMA_20497_ERNG_FLII_NG_Rot2p_complex ER Glycan trimming II (KLMA_20497_ERNG_FLII_NG_sec_Rot2p_complex)
   2 H2O[endoplasmic reticulum] + KLMA_20497_G2M9 [endoplasmic reticulum] => 2 D-glucose[endoplasmic reticulum] + KLMA_20497_G1M9 [endoplasmic reticulum]

5018. KLMA_20497_ERNG_FLIII_NG_Rot2p_complex ER Glycan trimming III (KLMA_20497_ERNG_FLIII_NG_sec_Rot2p_complex)
   2 H2O[endoplasmic reticulum] + KLMA_20497_G1M9 [endoplasmic reticulum] => 2 D-glucose[endoplasmic reticulum] + KLMA_20497_M9 [endoplasmic reticulum]

5019. KLMA_20497_ERNG_FLIV_NG_Mns1p_complex ER demanosylation I (KLMA_20497_ERNG_FLIV_NG_sec_Mns1p_complex)
   2 H2O[endoplasmic reticulum] + KLMA_20497_M9 [endoplasmic reticulum] => 2 D-mannose [endoplasmic reticulum] + KLMA_20497_M8 [endoplasmic reticulum]

5020. KLMA_20497_M8_COPII_TransM_ERGL1B_sec_Sec12p_Sar1p_Sec23p_Sec24p_Bet1p_Bos1p_complex Pre budding complex forming for soluble proteins (KLMA_20497_COPII_TransM_ERGL1B_sec_Sec12p_Sar1p_Sec23p_Sec24p_Bet1p_Bos1p_complex)
   H2O[endoplasmic reticulum] + GTP [endoplasmic reticulum] + KLMA_20497_M8 [endoplasmic reticulum] => H+[endoplasmic reticulum] + GDP [endoplasmic reticulum] + phosphate [endoplasmic reticulum] + KLMA_20497_M8_COP_coated [endoplasmic reticulum]

5021. KLMA_20497_M8_COPII_common_ERGLA_Sec12p_Sar1p_Sec23p_Sec24p_Erv29p COPII formation (KLMA_20497_COPII_ERGL_sec_Sec13p_Sec31p_Sec16p_Sed4p_Sec5p_Sec17p_complex)
   KLMA_20497_M8_COP_coated [endoplasmic reticulum] => KLMA 20497 M8 COP coated [cytoplasm]

5022. KLMA_20497_M8_COPII_common_ERGLA_Ypt1p_Uso1p_bug1p_Bet3p_Bet5p_Trs20p_Trs23p_Trs31p_Trs33p COPII fusion (KLMA_20497_COPII_ERGL_sec_Ypt1p_Uso1p_bug1p_Bet3p_Bet5p_Trs20p_Trs23p_Trs31p_Trs33p_complex)
   H2O [cytoplasm] + GTP [cytoplasm] + KLMA 20497 M8 COP coated [cytoplasm] => H+ [cytoplasm] + phosphate [cytoplasm] + GDP [cytoplasm] + KLMA 20497 M8[Golgi] [Golgi]

5023. KLMA 20497 M9 ERAD misfold sec Kar2p complex (KLMA_20497_misfold_ERAD_sec_Kar2p_complex)
   10 H2O[endoplasmic reticulum] + 10 ATP [endoplasmic reticulum] + KLMA_20497_M9 [endoplasmic reticulum] => 10 H+[endoplasmic reticulum] + 10 phosphate [endoplasmic reticulum] + 10 ADP [endoplasmic reticulum] + KLMA_20497_M9_misf [endoplasmic reticulum]

5024. KLMA_20497_M9_ER demanosylation_s_ERAD3A_sec_Mns1p_complex (KLMA_20497_ERAD3A_sec_Mns1p_complex)
   2 H2O[endoplasmic reticulum] + KLMA_20497_M9_misf_G1 [endoplasmic reticulum] => 2 D-mannose [endoplasmic reticulum] + KLMA_20497_M9_misf_G2 [endoplasmic reticulum]

5025. KLMA_20497_M9_ERNG_FL_NG_Htm1p_Pdi1P complex ER demanosylation (KLMA_20497_ERAD4A_sec_Mnl1p_Pdi1p_complex)
   2 H2O[endoplasmic reticulum] + KLMA_20497_M9_misf_G2 [endoplasmic reticulum] => 2 D-mannose [endoplasmic reticulum] + KLMA_20497_M9_misf_G3 [endoplasmic reticulum]

5026. KLMA 20497 M9 cycle accumulation sec acc kar2p complex (KLMA_20497_cycle_accumulation_sec_acc_Kar2p_complex)
   100 H2O[endoplasmic reticulum] + 100 ATP [endoplasmic reticulum] + KLMA_20497_M9_misf2 [endoplasmic reticulum] => 100 H+[endoplasmic reticulum] + 100 phosphate [endoplasmic reticulum] + 100 ADP [endoplasmic reticulum] + KLMA_20497_M9_misfolding_acc [endoplasmic reticulum]

5027. KLMA_20518_ERNG_FLI_NG_Cwh41p_complex ER Glycan trimming I (KLMA_20518_ERNG_FLI_NG_sec_Cwh41p_complex)
   4 H2O[endoplasmic reticulum] + KLMA_20518_G3M9 [endoplasmic reticulum] => 4 D-glucose[endoplasmic reticulum] + KLMA_20518_G2M9 [endoplasmic reticulum]

5028. KLMA_20518_ERNG_FLII_NG_Rot2p_complex ER Glycan trimming II (KLMA_20518_ERNG_FLII_NG_sec_Rot2p_complex)
   4 H2O[endoplasmic reticulum] + KLMA_20518_G2M9 [endoplasmic reticulum] => 4 D-glucose[endoplasmic reticulum] + KLMA_20518_G1M9 [endoplasmic reticulum]

5029. KLMA_20518_ERNG_FLIII_NG_Rot2p_complex ER Glycan trimming III (KLMA_20518_ERNG_FLIII_NG_sec_Rot2p_complex)
   4 H2O[endoplasmic reticulum] + KLMA_20518_G1M9 [endoplasmic reticulum] => 4 D-glucose[endoplasmic reticulum] + KLMA_20518_M9 [endoplasmic reticulum]

5030. KLMA_20518_ERNG_FLIV_NG_Mns1p_complex ER demanosylation I (KLMA_20518_ERNG_FLIV_NG_sec_Mns1p_complex)
   4 H2O[endoplasmic reticulum] + KLMA_20518_M9 [endoplasmic reticulum] => 4 D-mannose [endoplasmic reticulum] + KLMA_20518_M8 [endoplasmic reticulum]

5031. KLMA_20518_M8_COPII_TransM_ERGL1B_sec_Sec12p_Sar1p_Sec23p_Sec24p_Bet1p_Bos1p_complex Pre budding complex forming for soluble proteins (KLMA_20518_COPII_TransM_ERGL1B_sec_Sec12p_Sar1p_Sec23p_Sec24p_Bet1p_Bos1p_complex)
   H2O[endoplasmic reticulum] + GTP [endoplasmic reticulum] + KLMA_20518_M8 [endoplasmic reticulum] => H+[endoplasmic reticulum] + GDP [endoplasmic reticulum] + phosphate [endoplasmic reticulum] + KLMA_20518_M8_COP_coated [endoplasmic reticulum]

5032. KLMA_20518_M8_COPII_common_ERGLA_Sec12p_Sar1p_Sec23p_Sec24p_Erv29p COPII formation (KLMA_20518_COPII_ERGL_sec_Sec13p_Sec31p_Sec16p_Sed4p_Sec5p_Sec17p_complex)
   KLMA_20518_M8_COP_coated [endoplasmic reticulum] => KLMA 20518 M8 COP coated [cytoplasm]

5033. KLMA_20518_M8_COPII_common_ERGLA_Ypt1p_Uso1p_bug1p_Bet3p_Bet5p_Trs20p_Trs23p_Trs31p_Trs33p COPII fusion (KLMA_20518_COPII_ERGL_sec_Ypt1p_Uso1p_bug1p_Bet3p_Bet5p_Trs20p_Trs23p_Trs31p_Trs33p_complex)
   H2O [cytoplasm] + GTP [cytoplasm] + KLMA 20518 M8 COP coated [cytoplasm] => H+ [cytoplasm] + phosphate [cytoplasm] + GDP [cytoplasm] + KLMA 20518 M8[Golgi] [Golgi]

5034. KLMA 20518 M9 ERAD misfold sec Kar2p complex (KLMA_20518_misfold_ERAD_sec_Kar2p_complex)
   12 H2O[endoplasmic reticulum] + 12 ATP [endoplasmic reticulum] + KLMA_20518_M9 [endoplasmic reticulum] => 12 H+[endoplasmic reticulum] + 12 phosphate [endoplasmic reticulum] + 12 ADP [endoplasmic reticulum] + KLMA_20518_M9_misf [endoplasmic reticulum]

5035. KLMA_20518_M9_ER demanosylation_s_ERAD3A_sec_Mns1p_complex (KLMA_20518_ERAD3A_sec_Mns1p_complex)
   4 H2O[endoplasmic reticulum] + KLMA_20518_M9_misf_G1 [endoplasmic reticulum] => 4 D-mannose [endoplasmic reticulum] + KLMA_20518_M9_misf_G2 [endoplasmic reticulum]

5036. KLMA_20518_M9_ERNG_FL_NG_Htm1p_Pdi1P complex ER demanosylation (KLMA_20518_ERAD4A_sec_Mnl1p_Pdi1p_complex)
   4 H2O[endoplasmic reticulum] + KLMA_20518_M9_misf_G2 [endoplasmic reticulum] => 4 D-mannose [endoplasmic reticulum] + KLMA_20518_M9_misf_G3 [endoplasmic reticulum]

5037. KLMA 20518 M9 cycle accumulation sec acc kar2p complex (KLMA_20518_cycle_accumulation_sec_acc_Kar2p_complex)
   120 H2O[endoplasmic reticulum] + 120 ATP [endoplasmic reticulum] + KLMA_20518_M9_misf2 [endoplasmic reticulum] => 120 H+[endoplasmic reticulum] + 120 phosphate [endoplasmic reticulum] + 120 ADP [endoplasmic reticulum] + KLMA_20518_M9_misfolding_acc [endoplasmic reticulum]

5038. KLMA 20562 ERAD misfold sec Kar2p complex (KLMA_20562_misfold_ERAD_sec_Kar2p_complex)
   6 H2O[endoplasmic reticulum] + 6 ATP [endoplasmic reticulum] + KLMA_20562 [endoplasmic reticulum] => 6 H+[endoplasmic reticulum] + 6 phosphate [endoplasmic reticulum] + 6 ADP [endoplasmic reticulum] + KLMA_20562_misf [endoplasmic reticulum]

5039. KLMA 20562 cycle accumulation sec acc kar2p complex (KLMA_20562_cycle_accumulation_sec_acc_Kar2p_complex)
   60 H2O[endoplasmic reticulum] + 60 ATP [endoplasmic reticulum] + KLMA_20562_misf2 [endoplasmic reticulum] => 60 H+[endoplasmic reticulum] + 60 phosphate [endoplasmic reticulum] + 60 ADP [endoplasmic reticulum] + KLMA_20562_misfolding_acc [endoplasmic reticulum]

5040. KLMA_20562_s_COPII_normal_ERGL1A_sec_Sec12p_Sar1p_Sec23p_Sec24p_Erv29p_Bet1p_Bos1p_complex Pre budding complex forming for soluble proteins (KLMA_20562_COPII_normal_ERGL1A_sec_Sec12p_Sar1p_Sec23p_Sec24p_Erv29p_Bet1p_Bos1p_complex)
   H2O[endoplasmic reticulum] + GTP [endoplasmic reticulum] + KLMA_20562 [endoplasmic reticulum] => H+[endoplasmic reticulum] + GDP [endoplasmic reticulum] + phosphate [endoplasmic reticulum] + KLMA_20562_COP_coated [endoplasmic reticulum]

5041. KLMA_20562_COPII_common_ERGLA_Sec12p_Sar1p_Sec23p_Sec24p_Erv29p COPII formation (KLMA_20562_COPII_ERGL_sec_Sec13p_Sec31p_Sec16p_Sed4p_Sec5p_Sec17p_complex)
   KLMA_20562_COP_coated [endoplasmic reticulum] => KLMA 20562 COP coated [cytoplasm]

5042. KLMA_20562_COPII_common_ERGLA_Ypt1p_Uso1p_bug1p_Bet3p_Bet5p_Trs20p_Trs23p_Trs31p_Trs33p COPII fusion (KLMA_20562_COPII_ERGL_sec_Ypt1p_Uso1p_bug1p_Bet3p_Bet5p_Trs20p_Trs23p_Trs31p_Trs33p_complex)
   H2O [cytoplasm] + GTP [cytoplasm] + KLMA 20562 COP coated [cytoplasm] => H+ [cytoplasm] + phosphate [cytoplasm] + GDP [cytoplasm] + KLMA_20562[Golgi] [Golgi]

5043. KLMA_20667_DSB_PDI_BIP_NEFS_complex Formation of folding complex with Kar2ATP and disulfide bond formation (KLMA_20667_DSB_sec_BIP_NEFS_complex)
   13.775 H2O[endoplasmic reticulum] + 13.775 ATP [endoplasmic reticulum] + KLMA_20667 [endoplasmic reticulum] => 13.775 H+[endoplasmic reticulum] + 13.775 phosphate [endoplasmic reticulum] + 13.775 ADP [endoplasmic reticulum] + KLMA_20667_Kar2ATPcplx [endoplasmic reticulum]

5044. KLMA_20667_DSB_ERNG_FLI_NG_Cwh41p_complex ER Glycan trimming I (KLMA_20667_ERNG_FLI_NG_sec_Cwh41p_complex)
   5 H2O[endoplasmic reticulum] + KLMA_20667_DSB_G3M9 [endoplasmic reticulum] => 5 D-glucose[endoplasmic reticulum] + KLMA_20667_DSB_G2M9 [endoplasmic reticulum]

5045. KLMA_20667_DSB_ERNG_FLII_NG_Rot2p_complex ER Glycan trimming II (KLMA_20667_ERNG_FLII_NG_sec_Rot2p_complex)
   5 H2O[endoplasmic reticulum] + KLMA_20667_DSB_G2M9 [endoplasmic reticulum] => 5 D-glucose[endoplasmic reticulum] + KLMA_20667_DSB_G1M9 [endoplasmic reticulum]

5046. KLMA_20667_DSB_ERNG_FLIII_NG_Rot2p_complex ER Glycan trimming III (KLMA_20667_ERNG_FLIII_NG_sec_Rot2p_complex)
   5 H2O[endoplasmic reticulum] + KLMA_20667_DSB_G1M9 [endoplasmic reticulum] => 5 D-glucose[endoplasmic reticulum] + KLMA_20667_DSB_M9 [endoplasmic reticulum]

5047. KLMA_20667_DSB_ERNG_FLIV_NG_Mns1p_complex ER demanosylation I (KLMA_20667_ERNG_FLIV_NG_sec_Mns1p_complex)
   5 H2O[endoplasmic reticulum] + KLMA_20667_DSB_M9 [endoplasmic reticulum] => 5 D-mannose [endoplasmic reticulum] + KLMA_20667_DSB_M8 [endoplasmic reticulum]

5048. KLMA_20667_DSB_M8_s_COPII_normal_ERGL1A_sec_Sec12p_Sar1p_Sec23p_Sec24p_Erv29p_Bet1p_Bos1p_complex Pre budding complex forming for soluble proteins (KLMA_20667_COPII_normal_ERGL1A_sec_Sec12p_Sar1p_Sec23p_Sec24p_Erv29p_Bet1p_Bos1p_complex)
   H2O[endoplasmic reticulum] + GTP [endoplasmic reticulum] + KLMA_20667_DSB_M8 [endoplasmic reticulum] => H+[endoplasmic reticulum] + GDP [endoplasmic reticulum] + phosphate [endoplasmic reticulum] + KLMA_20667_DSB_M8_COP_coated [endoplasmic reticulum]

5049. KLMA_20667_DSB_M8_COPII_common_ERGLA_Sec12p_Sar1p_Sec23p_Sec24p_Erv29p COPII formation (KLMA_20667_COPII_ERGL_sec_Sec13p_Sec31p_Sec16p_Sed4p_Sec5p_Sec17p_complex)
   KLMA_20667_DSB_M8_COP_coated [endoplasmic reticulum] => KLMA 20667 DSB M8 COP coated [cytoplasm]

5050. KLMA_20667_DSB_M8_COPII_common_ERGLA_Ypt1p_Uso1p_bug1p_Bet3p_Bet5p_Trs20p_Trs23p_Trs31p_Trs33p COPII fusion (KLMA_20667_COPII_ERGL_sec_Ypt1p_Uso1p_bug1p_Bet3p_Bet5p_Trs20p_Trs23p_Trs31p_Trs33p_complex)
   H2O [cytoplasm] + GTP [cytoplasm] + KLMA 20667 DSB M8 COP coated [cytoplasm] => H+ [cytoplasm] + phosphate [cytoplasm] + GDP [cytoplasm] + KLMA 20667 DSB M8[Golgi] [Golgi]

5051. KLMA 20667 DSB M9 ERAD misfold sec Kar2p complex (KLMA_20667_misfold_ERAD_sec_Kar2p_complex)
   14 H2O[endoplasmic reticulum] + 14 ATP [endoplasmic reticulum] + KLMA_20667_DSB_M9 [endoplasmic reticulum] => 14 H+[endoplasmic reticulum] + 14 phosphate [endoplasmic reticulum] + 14 ADP [endoplasmic reticulum] + KLMA_20667_DSB_M9_misf [endoplasmic reticulum]

5052. KLMA 30141 ERAD misfold sec Kar2p complex (KLMA_30141_misfold_ERAD_sec_Kar2p_complex)
   5 H2O[endoplasmic reticulum] + 5 ATP [endoplasmic reticulum] + KLMA_30141 [endoplasmic reticulum] => 5 H+[endoplasmic reticulum] + 5 phosphate [endoplasmic reticulum] + 5 ADP [endoplasmic reticulum] + KLMA_30141_misf [endoplasmic reticulum]

5053. KLMA 30141 cycle accumulation sec acc kar2p complex (KLMA_30141_cycle_accumulation_sec_acc_Kar2p_complex)
   50 H2O[endoplasmic reticulum] + 50 ATP [endoplasmic reticulum] + KLMA_30141_misf2 [endoplasmic reticulum] => 50 H+[endoplasmic reticulum] + 50 phosphate [endoplasmic reticulum] + 50 ADP [endoplasmic reticulum] + KLMA_30141_misfolding_acc [endoplasmic reticulum]

5054. KLMA_30141_COPII_TransM_ERGL1B_sec_Sec12p_Sar1p_Sec23p_Sec24p_Bet1p_Bos1p_complex Pre budding complex forming for soluble proteins (KLMA_30141_COPII_TransM_ERGL1B_sec_Sec12p_Sar1p_Sec23p_Sec24p_Bet1p_Bos1p_complex)
   H2O[endoplasmic reticulum] + GTP [endoplasmic reticulum] + KLMA_30141 [endoplasmic reticulum] => H+[endoplasmic reticulum] + GDP [endoplasmic reticulum] + phosphate [endoplasmic reticulum] + KLMA_30141_COP_coated [endoplasmic reticulum]

5055. KLMA_30141_COPII_common_ERGLA_Sec12p_Sar1p_Sec23p_Sec24p_Erv29p COPII formation (KLMA_30141_COPII_ERGL_sec_Sec13p_Sec31p_Sec16p_Sed4p_Sec5p_Sec17p_complex)
   KLMA_30141_COP_coated [endoplasmic reticulum] => KLMA 30141 COP coated [cytoplasm]

5056. KLMA_30141_COPII_common_ERGLA_Ypt1p_Uso1p_bug1p_Bet3p_Bet5p_Trs20p_Trs23p_Trs31p_Trs33p COPII fusion (KLMA_30141_COPII_ERGL_sec_Ypt1p_Uso1p_bug1p_Bet3p_Bet5p_Trs20p_Trs23p_Trs31p_Trs33p_complex)
   H2O [cytoplasm] + GTP [cytoplasm] + KLMA 30141 COP coated [cytoplasm] => H+ [cytoplasm] + phosphate [cytoplasm] + GDP [cytoplasm] + KLMA_30141[Golgi] [Golgi]

5057. KLMA 30248 ERAD misfold sec Kar2p complex (KLMA_30248_misfold_ERAD_sec_Kar2p_complex)
   5 H2O[endoplasmic reticulum] + 5 ATP [endoplasmic reticulum] + KLMA_30248 [endoplasmic reticulum] => 5 H+[endoplasmic reticulum] + 5 phosphate [endoplasmic reticulum] + 5 ADP [endoplasmic reticulum] + KLMA_30248_misf [endoplasmic reticulum]

5058. KLMA 30248 cycle accumulation sec acc kar2p complex (KLMA_30248_cycle_accumulation_sec_acc_Kar2p_complex)
   50 H2O[endoplasmic reticulum] + 50 ATP [endoplasmic reticulum] + KLMA_30248_misf2 [endoplasmic reticulum] => 50 H+[endoplasmic reticulum] + 50 phosphate [endoplasmic reticulum] + 50 ADP [endoplasmic reticulum] + KLMA_30248_misfolding_acc [endoplasmic reticulum]

5059. KLMA_30248_s_COPII_normal_ERGL1A_sec_Sec12p_Sar1p_Sec23p_Sec24p_Erv29p_Bet1p_Bos1p_complex Pre budding complex forming for soluble proteins (KLMA_30248_COPII_normal_ERGL1A_sec_Sec12p_Sar1p_Sec23p_Sec24p_Erv29p_Bet1p_Bos1p_complex)
   H2O[endoplasmic reticulum] + GTP [endoplasmic reticulum] + KLMA_30248 [endoplasmic reticulum] => H+[endoplasmic reticulum] + GDP [endoplasmic reticulum] + phosphate [endoplasmic reticulum] + KLMA_30248_COP_coated [endoplasmic reticulum]

5060. KLMA_30248_COPII_common_ERGLA_Sec12p_Sar1p_Sec23p_Sec24p_Erv29p COPII formation (KLMA_30248_COPII_ERGL_sec_Sec13p_Sec31p_Sec16p_Sed4p_Sec5p_Sec17p_complex)
   KLMA_30248_COP_coated [endoplasmic reticulum] => KLMA 30248 COP coated [cytoplasm]

5061. KLMA_30248_COPII_common_ERGLA_Ypt1p_Uso1p_bug1p_Bet3p_Bet5p_Trs20p_Trs23p_Trs31p_Trs33p COPII fusion (KLMA_30248_COPII_ERGL_sec_Ypt1p_Uso1p_bug1p_Bet3p_Bet5p_Trs20p_Trs23p_Trs31p_Trs33p_complex)
   H2O [cytoplasm] + GTP [cytoplasm] + KLMA 30248 COP coated [cytoplasm] => H+ [cytoplasm] + phosphate [cytoplasm] + GDP [cytoplasm] + KLMA_30248[Golgi] [Golgi]

5062. KLMA 30417 ERAD misfold sec Kar2p complex (KLMA_30417_misfold_ERAD_sec_Kar2p_complex)
   15 H2O[endoplasmic reticulum] + 15 ATP [endoplasmic reticulum] + KLMA_30417 [endoplasmic reticulum] => 15 H+[endoplasmic reticulum] + 15 phosphate [endoplasmic reticulum] + 15 ADP [endoplasmic reticulum] + KLMA_30417_misf [endoplasmic reticulum]

5063. KLMA 30417 cycle accumulation sec acc kar2p complex (KLMA_30417_cycle_accumulation_sec_acc_Kar2p_complex)
   150 H2O[endoplasmic reticulum] + 150 ATP [endoplasmic reticulum] + KLMA_30417_misf2 [endoplasmic reticulum] => 150 H+[endoplasmic reticulum] + 150 phosphate [endoplasmic reticulum] + 150 ADP [endoplasmic reticulum] + KLMA_30417_misfolding_acc [endoplasmic reticulum]

5064. KLMA_30417_s_COPII_normal_ERGL1A_sec_Sec12p_Sar1p_Sec23p_Sec24p_Erv29p_Bet1p_Bos1p_complex Pre budding complex forming for soluble proteins (KLMA_30417_COPII_normal_ERGL1A_sec_Sec12p_Sar1p_Sec23p_Sec24p_Erv29p_Bet1p_Bos1p_complex)
   H2O[endoplasmic reticulum] + GTP [endoplasmic reticulum] + KLMA_30417 [endoplasmic reticulum] => H+[endoplasmic reticulum] + GDP [endoplasmic reticulum] + phosphate [endoplasmic reticulum] + KLMA_30417_COP_coated [endoplasmic reticulum]

5065. KLMA_30417_COPII_common_ERGLA_Sec12p_Sar1p_Sec23p_Sec24p_Erv29p COPII formation (KLMA_30417_COPII_ERGL_sec_Sec13p_Sec31p_Sec16p_Sed4p_Sec5p_Sec17p_complex)
   KLMA_30417_COP_coated [endoplasmic reticulum] => KLMA 30417 COP coated [cytoplasm]

5066. KLMA_30417_COPII_common_ERGLA_Ypt1p_Uso1p_bug1p_Bet3p_Bet5p_Trs20p_Trs23p_Trs31p_Trs33p COPII fusion (KLMA_30417_COPII_ERGL_sec_Ypt1p_Uso1p_bug1p_Bet3p_Bet5p_Trs20p_Trs23p_Trs31p_Trs33p_complex)
   H2O [cytoplasm] + GTP [cytoplasm] + KLMA 30417 COP coated [cytoplasm] => H+ [cytoplasm] + phosphate [cytoplasm] + GDP [cytoplasm] + KLMA_30417[Golgi] [Golgi]

5067. KLMA_80362_GPI_the luminal part of the protein is attached to a GPI anchor via a phosphoethanolaminethe luminal part of the protein is attached to a GPI anchor via a phosphoethanolamine_GPIR_complex (KLMA_80362_GPIRI_sec_GPIR_complex)
   6-O-2-O-((2-aminoethyl)phosphoryl)-alpha-D-mannosyl-(1-2)-{alpha-D-mannosyl-2-O-((2-aminoethyl)phosphoryl)-(1-2)-alpha-D-mannosyl-(1-6)-2-O-((2-aminoethyl)phosphoryl)-alpha-D-mannosyl-(1-4)-alpha-D-glucosaminyl}-O-acyl-1-phosphatidyl-1D-myo-inositol [endoplasmic reticulum] + KLMA_80362 [endoplasmic reticulum] => H2O[endoplasmic reticulum] + KLMA_80362_GPI_G1 [endoplasmic reticulum]

5068. KLMA_80362_GPI_removes the acyl chain from the inositol_Bst1p (KLMA_80362_GPIRII_sec_Bst1p_complex)
   KLMA_80362_GPI_G1 [endoplasmic reticulum] => palmitate [endoplasmic reticulum membrane] + KLMA_80362_GPI_G2 [endoplasmic reticulum]

5069. KLMA_80362_GPI_removal of the unsaturated acyl chain at the sn-2 position of diacylglycerol to form lyso-GPI_Per1p (KLMA_80362_GPIRIII_sec_Per1p_complex)
   H2O[endoplasmic reticulum] + KLMA_80362_GPI_G2 [endoplasmic reticulum] => oleate [endoplasmic reticulum] + KLMA_80362_GPI_G3 [endoplasmic reticulum]

5070. KLMA 30483 ERAD misfold sec Kar2p complex (KLMA_30483_misfold_ERAD_sec_Kar2p_complex)
   8 H2O[endoplasmic reticulum] + 8 ATP [endoplasmic reticulum] + KLMA_30483 [endoplasmic reticulum] => 8 H+[endoplasmic reticulum] + 8 phosphate [endoplasmic reticulum] + 8 ADP [endoplasmic reticulum] + KLMA_30483_misf [endoplasmic reticulum]

5071. KLMA 30483 cycle accumulation sec acc kar2p complex (KLMA_30483_cycle_accumulation_sec_acc_Kar2p_complex)
   80 H2O[endoplasmic reticulum] + 80 ATP [endoplasmic reticulum] + KLMA_30483_misf2 [endoplasmic reticulum] => 80 H+[endoplasmic reticulum] + 80 phosphate [endoplasmic reticulum] + 80 ADP [endoplasmic reticulum] + KLMA_30483_misfolding_acc [endoplasmic reticulum]

5072. KLMA_30483_COPII_TransM_ERGL1B_sec_Sec12p_Sar1p_Sec23p_Sec24p_Bet1p_Bos1p_complex Pre budding complex forming for soluble proteins (KLMA_30483_COPII_TransM_ERGL1B_sec_Sec12p_Sar1p_Sec23p_Sec24p_Bet1p_Bos1p_complex)
   H2O[endoplasmic reticulum] + GTP [endoplasmic reticulum] + KLMA_30483 [endoplasmic reticulum] => H+[endoplasmic reticulum] + GDP [endoplasmic reticulum] + phosphate [endoplasmic reticulum] + KLMA_30483_COP_coated [endoplasmic reticulum]

5073. KLMA_30483_COPII_common_ERGLA_Sec12p_Sar1p_Sec23p_Sec24p_Erv29p COPII formation (KLMA_30483_COPII_ERGL_sec_Sec13p_Sec31p_Sec16p_Sed4p_Sec5p_Sec17p_complex)
   KLMA_30483_COP_coated [endoplasmic reticulum] => KLMA 30483 COP coated [cytoplasm]

5074. KLMA_30483_COPII_common_ERGLA_Ypt1p_Uso1p_bug1p_Bet3p_Bet5p_Trs20p_Trs23p_Trs31p_Trs33p COPII fusion (KLMA_30483_COPII_ERGL_sec_Ypt1p_Uso1p_bug1p_Bet3p_Bet5p_Trs20p_Trs23p_Trs31p_Trs33p_complex)
   H2O [cytoplasm] + GTP [cytoplasm] + KLMA 30483 COP coated [cytoplasm] => H+ [cytoplasm] + phosphate [cytoplasm] + GDP [cytoplasm] + KLMA_30483[Golgi] [Golgi]

5075. KLMA_30502_OG_M1_ERNG_FLI_NG_Cwh41p_complex ER Glycan trimming I (KLMA_30502_ERNG_FLI_NG_sec_Cwh41p_complex)
   5 H2O[endoplasmic reticulum] + KLMA_30502_OG_M1_G3M9 [endoplasmic reticulum] => 5 D-glucose[endoplasmic reticulum] + KLMA_30502_OG_M1_G2M9 [endoplasmic reticulum]

5076. KLMA_30502_OG_M1_ERNG_FLII_NG_Rot2p_complex ER Glycan trimming II (KLMA_30502_ERNG_FLII_NG_sec_Rot2p_complex)
   5 H2O[endoplasmic reticulum] + KLMA_30502_OG_M1_G2M9 [endoplasmic reticulum] => 5 D-glucose[endoplasmic reticulum] + KLMA_30502_OG_M1_G1M9 [endoplasmic reticulum]

5077. KLMA_30502_OG_M1_ERNG_FLIII_NG_Rot2p_complex ER Glycan trimming III (KLMA_30502_ERNG_FLIII_NG_sec_Rot2p_complex)
   5 H2O[endoplasmic reticulum] + KLMA_30502_OG_M1_G1M9 [endoplasmic reticulum] => 5 D-glucose[endoplasmic reticulum] + KLMA_30502_OG_M1_M9 [endoplasmic reticulum]

5078. KLMA_30502_OG_M1_ERNG_FLIV_NG_Mns1p_complex ER demanosylation I (KLMA_30502_ERNG_FLIV_NG_sec_Mns1p_complex)
   5 H2O[endoplasmic reticulum] + KLMA_30502_OG_M1_M9 [endoplasmic reticulum] => 5 D-mannose [endoplasmic reticulum] + KLMA_30502_OG_M1_M8 [endoplasmic reticulum]

5079. KLMA_30502_OG_M1_M8_COPII_TransM_ERGL1B_sec_Sec12p_Sar1p_Sec23p_Sec24p_Bet1p_Bos1p_complex Pre budding complex forming for soluble proteins (KLMA_30502_COPII_TransM_ERGL1B_sec_Sec12p_Sar1p_Sec23p_Sec24p_Bet1p_Bos1p_complex)
   H2O[endoplasmic reticulum] + GTP [endoplasmic reticulum] + KLMA_30502_OG_M1_M8 [endoplasmic reticulum] => H+[endoplasmic reticulum] + GDP [endoplasmic reticulum] + phosphate [endoplasmic reticulum] + KLMA_30502_OG_M1_M8_COP_coated [endoplasmic reticulum]

5080. KLMA_30502_OG_M1_M8_COPII_common_ERGLA_Sec12p_Sar1p_Sec23p_Sec24p_Erv29p COPII formation (KLMA_30502_COPII_ERGL_sec_Sec13p_Sec31p_Sec16p_Sed4p_Sec5p_Sec17p_complex)
   KLMA_30502_OG_M1_M8_COP_coated [endoplasmic reticulum] => KLMA 30502 OG M1 M8 COP coated [cytoplasm]

5081. KLMA_30502_OG_M1_M8_COPII_common_ERGLA_Ypt1p_Uso1p_bug1p_Bet3p_Bet5p_Trs20p_Trs23p_Trs31p_Trs33p COPII fusion (KLMA_30502_COPII_ERGL_sec_Ypt1p_Uso1p_bug1p_Bet3p_Bet5p_Trs20p_Trs23p_Trs31p_Trs33p_complex)
   H2O [cytoplasm] + GTP [cytoplasm] + KLMA 30502 OG M1 M8 COP coated [cytoplasm] => H+ [cytoplasm] + phosphate [cytoplasm] + GDP [cytoplasm] + KLMA 30502 OG M1 M8[Golgi] [Golgi]

5082. KLMA 30502 OG M1 M9 ERAD misfold sec Kar2p complex (KLMA_30502_misfold_ERAD_sec_Kar2p_complex)
   25 H2O[endoplasmic reticulum] + 25 ATP [endoplasmic reticulum] + KLMA_30502_OG_M1_M9 [endoplasmic reticulum] => 25 H+[endoplasmic reticulum] + 25 phosphate [endoplasmic reticulum] + 25 ADP [endoplasmic reticulum] + KLMA_30502_OG_M1_M9_misf [endoplasmic reticulum]

5083. KLMA_30502_OG_M1_M9_ER demanosylation_s_ERAD3A_sec_Mns1p_complex (KLMA_30502_ERAD3A_sec_Mns1p_complex)
   5 H2O[endoplasmic reticulum] + KLMA_30502_OG_M1_M9_misf_G1 [endoplasmic reticulum] => 5 D-mannose [endoplasmic reticulum] + KLMA_30502_OG_M1_M9_misf_G2 [endoplasmic reticulum]

5084. KLMA_30502_OG_M1_M9_ERNG_FL_NG_Htm1p_Pdi1P complex ER demanosylation (KLMA_30502_ERAD4A_sec_Mnl1p_Pdi1p_complex)
   5 H2O[endoplasmic reticulum] + KLMA_30502_OG_M1_M9_misf_G2 [endoplasmic reticulum] => 5 D-mannose [endoplasmic reticulum] + KLMA_30502_OG_M1_M9_misf_G3 [endoplasmic reticulum]

5085. KLMA 30502 OG M1 M9 cycle accumulation sec acc kar2p complex (KLMA_30502_cycle_accumulation_sec_acc_Kar2p_complex)
   250 H2O[endoplasmic reticulum] + 250 ATP [endoplasmic reticulum] + KLMA_30502_OG_M1_M9_misf2 [endoplasmic reticulum] => 250 H+[endoplasmic reticulum] + 250 phosphate [endoplasmic reticulum] + 250 ADP [endoplasmic reticulum] + KLMA_30502_OG_M1_M9_misfolding_acc [endoplasmic reticulum]

5086. KLMA_30512_ERNG_FLI_NG_Cwh41p_complex ER Glycan trimming I (KLMA_30512_ERNG_FLI_NG_sec_Cwh41p_complex)
   H2O[endoplasmic reticulum] + KLMA_30512_G3M9 [endoplasmic reticulum] => D-glucose[endoplasmic reticulum] + KLMA_30512_G2M9 [endoplasmic reticulum]

5087. KLMA_30512_ERNG_FLII_NG_Rot2p_complex ER Glycan trimming II (KLMA_30512_ERNG_FLII_NG_sec_Rot2p_complex)
   H2O[endoplasmic reticulum] + KLMA_30512_G2M9 [endoplasmic reticulum] => D-glucose[endoplasmic reticulum] + KLMA_30512_G1M9 [endoplasmic reticulum]

5088. KLMA_30512_ERNG_FLIII_NG_Rot2p_complex ER Glycan trimming III (KLMA_30512_ERNG_FLIII_NG_sec_Rot2p_complex)
   H2O[endoplasmic reticulum] + KLMA_30512_G1M9 [endoplasmic reticulum] => D-glucose[endoplasmic reticulum] + KLMA_30512_M9 [endoplasmic reticulum]

5089. KLMA_30512_ERNG_FLIV_NG_Mns1p_complex ER demanosylation I (KLMA_30512_ERNG_FLIV_NG_sec_Mns1p_complex)
   H2O[endoplasmic reticulum] + KLMA_30512_M9 [endoplasmic reticulum] => D-mannose [endoplasmic reticulum] + KLMA_30512_M8 [endoplasmic reticulum]

5090. KLMA_30512_M8_COPII_TransM_ERGL1B_sec_Sec12p_Sar1p_Sec23p_Sec24p_Bet1p_Bos1p_complex Pre budding complex forming for soluble proteins (KLMA_30512_COPII_TransM_ERGL1B_sec_Sec12p_Sar1p_Sec23p_Sec24p_Bet1p_Bos1p_complex)
   H2O[endoplasmic reticulum] + GTP [endoplasmic reticulum] + KLMA_30512_M8 [endoplasmic reticulum] => H+[endoplasmic reticulum] + GDP [endoplasmic reticulum] + phosphate [endoplasmic reticulum] + KLMA_30512_M8_COP_coated [endoplasmic reticulum]

5091. KLMA_30512_M8_COPII_common_ERGLA_Sec12p_Sar1p_Sec23p_Sec24p_Erv29p COPII formation (KLMA_30512_COPII_ERGL_sec_Sec13p_Sec31p_Sec16p_Sed4p_Sec5p_Sec17p_complex)
   KLMA_30512_M8_COP_coated [endoplasmic reticulum] => KLMA 30512 M8 COP coated [cytoplasm]

5092. KLMA_30512_M8_COPII_common_ERGLA_Ypt1p_Uso1p_bug1p_Bet3p_Bet5p_Trs20p_Trs23p_Trs31p_Trs33p COPII fusion (KLMA_30512_COPII_ERGL_sec_Ypt1p_Uso1p_bug1p_Bet3p_Bet5p_Trs20p_Trs23p_Trs31p_Trs33p_complex)
   H2O [cytoplasm] + GTP [cytoplasm] + KLMA 30512 M8 COP coated [cytoplasm] => H+ [cytoplasm] + phosphate [cytoplasm] + GDP [cytoplasm] + KLMA 30512 M8[Golgi] [Golgi]

5093. KLMA 30512 M9 ERAD misfold sec Kar2p complex (KLMA_30512_misfold_ERAD_sec_Kar2p_complex)
   8 H2O[endoplasmic reticulum] + 8 ATP [endoplasmic reticulum] + KLMA_30512_M9 [endoplasmic reticulum] => 8 H+[endoplasmic reticulum] + 8 phosphate [endoplasmic reticulum] + 8 ADP [endoplasmic reticulum] + KLMA_30512_M9_misf [endoplasmic reticulum]

5094. KLMA_30512_M9_ER demanosylation_s_ERAD3A_sec_Mns1p_complex (KLMA_30512_ERAD3A_sec_Mns1p_complex)
   H2O[endoplasmic reticulum] + KLMA_30512_M9_misf_G1 [endoplasmic reticulum] => D-mannose [endoplasmic reticulum] + KLMA_30512_M9_misf_G2 [endoplasmic reticulum]

5095. KLMA_30512_M9_ERNG_FL_NG_Htm1p_Pdi1P complex ER demanosylation (KLMA_30512_ERAD4A_sec_Mnl1p_Pdi1p_complex)
   H2O[endoplasmic reticulum] + KLMA_30512_M9_misf_G2 [endoplasmic reticulum] => D-mannose [endoplasmic reticulum] + KLMA_30512_M9_misf_G3 [endoplasmic reticulum]

5096. KLMA 30512 M9 cycle accumulation sec acc kar2p complex (KLMA_30512_cycle_accumulation_sec_acc_Kar2p_complex)
   80 H2O[endoplasmic reticulum] + 80 ATP [endoplasmic reticulum] + KLMA_30512_M9_misf2 [endoplasmic reticulum] => 80 H+[endoplasmic reticulum] + 80 phosphate [endoplasmic reticulum] + 80 ADP [endoplasmic reticulum] + KLMA_30512_M9_misfolding_acc [endoplasmic reticulum]

5097. KLMA_40137_ERNG_FLI_NG_Cwh41p_complex ER Glycan trimming I (KLMA_40137_ERNG_FLI_NG_sec_Cwh41p_complex)
   H2O[endoplasmic reticulum] + KLMA_40137_G3M9 [endoplasmic reticulum] => D-glucose[endoplasmic reticulum] + KLMA_40137_G2M9 [endoplasmic reticulum]

5098. KLMA_40137_ERNG_FLII_NG_Rot2p_complex ER Glycan trimming II (KLMA_40137_ERNG_FLII_NG_sec_Rot2p_complex)
   H2O[endoplasmic reticulum] + KLMA_40137_G2M9 [endoplasmic reticulum] => D-glucose[endoplasmic reticulum] + KLMA_40137_G1M9 [endoplasmic reticulum]

5099. KLMA_40137_ERNG_FLIII_NG_Rot2p_complex ER Glycan trimming III (KLMA_40137_ERNG_FLIII_NG_sec_Rot2p_complex)
   H2O[endoplasmic reticulum] + KLMA_40137_G1M9 [endoplasmic reticulum] => D-glucose[endoplasmic reticulum] + KLMA_40137_M9 [endoplasmic reticulum]

5100. KLMA_40137_ERNG_FLIV_NG_Mns1p_complex ER demanosylation I (KLMA_40137_ERNG_FLIV_NG_sec_Mns1p_complex)
   H2O[endoplasmic reticulum] + KLMA_40137_M9 [endoplasmic reticulum] => D-mannose [endoplasmic reticulum] + KLMA_40137_M8 [endoplasmic reticulum]

5101. KLMA_40137_M8_COPII_TransM_ERGL1B_sec_Sec12p_Sar1p_Sec23p_Sec24p_Bet1p_Bos1p_complex Pre budding complex forming for soluble proteins (KLMA_40137_COPII_TransM_ERGL1B_sec_Sec12p_Sar1p_Sec23p_Sec24p_Bet1p_Bos1p_complex)
   H2O[endoplasmic reticulum] + GTP [endoplasmic reticulum] + KLMA_40137_M8 [endoplasmic reticulum] => H+[endoplasmic reticulum] + GDP [endoplasmic reticulum] + phosphate [endoplasmic reticulum] + KLMA_40137_M8_COP_coated [endoplasmic reticulum]